Path2Models BMID000000141375: Selenocompound metabolism
Organism: Yersinia pestis bv. Antiqua (strain Nepal516)
12 reactions and 13 genes.
The model assigns no subsystems; reactions are grouped by the KEGG pathway of their KEGG reaction, so a group may be only a fragment of its pathway. Arrows are two-way because the pipeline did not curate directions.

reaction | equation | compartment | EC | gene rule | PMID
MNXR15372_i: Hydrogen selenide:NADP+ oxidoreductase | 2 H(+) + 3 H2O + 3 NADP(+) + hydrogen selenide <=> 5 H(+) + selenous acid + 3 NADPH | intracellular | 1.8.1.2, 1.8.1.9 | YPN_2606 | -
MNXR4805_i: ATP:selenide, water phosphotransferase | H2O + ATP + hydrogen selenide <=> H(+) + selenophosphate + AMP + phosphate | intracellular | 2.7.9.3 | YPN_1630 | -
MNXR55909_i: selenophosphate:L-seryl-tRNASec selenium transferase | H(+) + phosphate + L-selenocysteinyl-tRNA(Sec) <=> selenophosphate + L-seryl-tRNA(Sec) | intracellular | 2.9.1.1 | YPN_3701 | -
MNXR57189_i: L-selenocysteine selenide-lyase (L-alanine-forming) | H(+) + L-alanine zwitterion + an oxidized electron acceptor + hydrogen selenide <=> AH2 + L-selenocysteine zwitterion | intracellular | 4.4.1.16 | YPN_1855 | -
MNXR15849_i: O-phosphorylhomoserine:selenocysteine Se-(3-amino-3-carboxypropyl)transferase | H(+) + O-phosphonato-L-homoserine(2-) + L-selenocysteine zwitterion <=> H(+) + L-selenocystathionine + phosphate | intracellular | 2.5.1.-, 2.5.1.48 | YPN_3740 | -
MNXR11613_i: O4-succinyl-L-homoserine:L-selenocysteine Se-(3-amino-3-carboxypropyl)transferase | H(+) + L-selenocystathionine + succinate(2-) <=> L-selenocysteine zwitterion + O-succinyl-L-homoserinate(1-) | intracellular | 2.5.1.48 | YPN_3740 | -
MNXR15847_i: Selenocystathionine L-homocysteine-lyase (deaminating) | 2 H(+) + NH4(+) + pyruvate + selenohomocysteine <=> 2 H(+) + L-selenocystathionine + H2O | intracellular | 4.4.1.8 | YPN_0538 or YPN_1377 or YPN_3389 | -
MNXR55908_i: ATP:selenate adenylyltransferase | 2 H(+) + selenic acid + ATP <=> 2 H(+) + diphosphate(3-) + adenosine 5'-phosphoselenate | intracellular | 2.7.7.4 | YPN_0727 or YPN_0728 | -
MNXR59708_i: Selenomethionine:tRNAMet ligase (AMP-forming) | diphosphate(3-) + AMP + Sem-tRNA(Met) <=> L-selenomethionine + ATP + tRNA(Met) | intracellular | 6.1.1.10 | YPN_2458 | -
MNXR61122_i: 5-methyltetrahydropteroyltri-L-glutamate:L-selenohomocysteine Se-methyltransferase | 5 H(+) + L-selenomethionine + tetrahydropteroyltri-L-glutamate(4-) <=> 5 H(+) + selenohomocysteine + 5-methyltetrahydropteroyltri-L-glutamate(4-) | intracellular | 2.1.1.13, 2.1.1.14 | YPN_0018 or YPN_0176 | -
MNXR61123_i: Se-methyl-L-selenocysteine methaneselenol-lyase (deaminating; pyruvate-forming) | H2O + Se-methyl-L-selenocysteine zwitterion <=> NH4(+) + pyruvate + methylselenol | intracellular | 4.4.1.16 | YPN_1855 | -
MNXR61128_i: methaneselenol:NADP+ oxidoreductase | 2 H2O + 2 NADP(+) + methylselenol <=> 2 H(+) + Methylselenic acid + 2 NADPH | intracellular | 1.8.1.9 | YPN_2606 | -